Cardiolipin Biosynthesis CL(14:0/23:0/i-24:0/a-25:0) (SMP0662059)

Organism: Rattus norvegicus
Category: Metabolite Pathway / Metabolic
Propagated by homology from SMP0221543

Description
Cardiolipin (CL) is an important component of the inner mitochondrial membrane where it constitutes about 20% of the total lipid composition. It is essential for the optimal function of numerous enzymes that are involved in mitochondrial energy metabolism (Wikipedia). Cardiolipin biosynthesis occurs mainly in the mitochondria, but there also exists an alternative synthesis route for CDP-diacylglycerol that takes place in the endoplasmic reticulum. This second route may supplement this pathway. All membrane-localized enzymes are coloured dark green in the image. First, dihydroxyacetone phosphate (or glycerone phosphate) from glycolysis is used by the cytosolic enzyme glycerol-3-phosphate dehydrogenase [NAD(+)] to synthesize sn-glycerol 3-phosphate. Second, the mitochondrial outer membrane enzyme glycerol-3-phosphate acyltransferase esterifies an acyl-group to the sn-1 position of sn-glycerol 3-phosphate to form 1-acyl-sn-glycerol 3-phosphate (lysophosphatidic acid or LPA). Third, the enzyme 1-acyl-sn-glycerol-3-phosphate acyltransferase converts LPA into phosphatidic acid (PA or 1,2-diacyl-sn-glycerol 3-phosphate) by esterifying an acyl-group to the sn-2 position of the glycerol backbone. PA is then transferred to the inner mitochondrial membrane to continue cardiolipin synthesis. Fourth, magnesium-dependent phosphatidate cytidylyltransferase catalyzes the conversion of PA into CDP-diacylglycerol. Fifth, CDP-diacylglycerol--glycerol-3-phosphate 3-phosphatidyltransferase synthesizes phosphatidylglycerophosphate (PGP). Sixth, phosphatidylglycerophosphatase and protein-tyrosine phosphatase dephosphorylates PGP to form phosphatidylglycerol (PG). Last, cardiolipin synthase catalyzes the synthesis of cardiolipin by transferring a phosphatidyl group from a second CDP-diacylglycerol to PG. It requires a divalent metal cation cofactor.

References
PMID 15057822, PMID 22673903, PMID 15489334, PMID 15632090